De Novo Triacylglycerol Biosynthesis TG(22:0/i-22:0/i-22:0) (SMP0036796, PW037698)

Organism: Homo sapiens
Category: Metabolic

Summary
A triglyceride (TG, triacylglycerol, TAG, or triacylglyceride) is an ester derived from glycerol and three fatty acids. Triglycerides are the main constituents of body fat in humans and other animals, as well as vegetable fat. They are also present in the blood to enable the bidirectional transference of adipose fat and blood glucose from the liver, and are a major component of human skin oils. (Wikipedia) De novo biosynthesis of triglycerides is also known as the phosphatidic acid pathway, and it is mainly associated with the liver and adipose tissue. All membrane-localized enzymes are coloured dark green in the image. First, dihydroxyacetone phosphate (or glycerone phosphate) from glycolysis is used by the cytosolic enzyme glycerol-3-phosphate dehydrogenase [NAD(+)] to synthesize sn-glycerol 3-phosphate. Second, the mitochondrial outer membrane enzyme glycerol-3-phosphate acyltransferase esterifies an acyl-group to the sn-1 position of sn-glycerol 3-phosphate to form 1-acyl-sn-glycerol 3-phosphate (lysophosphatidic acid or LPA). The next three steps are localized to the endoplasmic reticulum membrane. The enzyme 1-acyl-sn-glycerol-3-phosphate acyltransferase converts LPA into phosphatidic acid (1,2-diacyl-sn-glycerol 3-phosphate) by esterifying an acyl-group to the sn-2 position of the glycerol backbone. Next, magnesium-dependent phosphatidate phosphatase catalyzes the conversion of phosphatidic acid into diacylglycerol. Last, the enzyme diacylglycerol O-acyltransferase synthesizes triacylglycerol from diacylglycerol and a fatty acyl-CoA.

Proteins
Glycerol-3-phosphate acyltransferase 1, mitochondrial (GPAM, Q9HCL2); Glycerol-3-phosphate dehydrogenase [NAD(+)], cytoplasmic (GPD1, P21695); 1-acyl-sn-glycerol-3-phosphate acyltransferase alpha (AGPAT1, Q99943); Diacylglycerol O-acyltransferase 1 (DGAT1, O75907); Phosphatidate phosphatase LPIN1 (LPIN1, Q14693)

Metabolites
Coenzyme A; DG(22:0/i-22:0/0:0); Dihydroxyacetone phosphate; Docosanoyl-CoA; Glycerol 3-phosphate; Hydrogen Ion; Isodocosanoyl-CoA; LPA(22:0/0:0); NAD; NADH; PA(22:0/i-22:0); Phosphate; TG(22:0/i-22:0/i-22:0); Water

Reactions and transport
1. NADH + Dihydroxyacetone phosphate + Hydrogen Ion => NAD + Glycerol 3-phosphate; catalyst: Glycerol-3-phosphate dehydrogenase [NAD(+)], cytoplasmic (GPD1)
2. Docosanoyl-CoA + Glycerol 3-phosphate => Coenzyme A + LPA(22:0/0:0); catalyst: Glycerol-3-phosphate acyltransferase 1, mitochondrial (GPAM)
3. Isodocosanoyl-CoA + LPA(22:0/0:0) => Coenzyme A + PA(22:0/i-22:0); catalyst: 1-acyl-sn-glycerol-3-phosphate acyltransferase alpha (AGPAT1)
4. Water + PA(22:0/i-22:0) => Phosphate + DG(22:0/i-22:0/0:0); catalyst: Phosphatidate phosphatase LPIN1 (LPIN1)
5. Isodocosanoyl-CoA + DG(22:0/i-22:0/0:0) => Coenzyme A + TG(22:0/i-22:0/i-22:0); catalyst: Diacylglycerol O-acyltransferase 1 (DGAT1)

Linked pathways
Glycolysis via Dihydroxyacetone phosphate

References
PMID 18238778, PMID 21873652, PMID 16214399, PMID 8944226, PMID 24549054, PMID 7772607, PMID 14702039, PMID 17974005